Nucleotide Metabolism in an organism or community that the file does not name
Subsystem of NT5075 (franciscozorrilla/melanie_screen_GEMs), a genome-scale metabolic model of an organism or community that the file does not name. It holds 4 reactions and 4 genes.
The model file names no subsystems; reactions are grouped by the subsystem or pathway that their identifiers have in BiGG, VMH, KEGG or MetaCyc, so a group may be only a fragment of its pathway.

reaction | equation | compartment | EC | gene rule | PMID
Adenylate kinase (Inorganic triphosphate) | AMP + Inorganic triphosphate <-> ADP + Diphosphate | cytosol | 2.7.4.3 | NC_012778_1_300 | -
CMP deaminase | CMP + H+ + H2O -> Ammonium + UMP | cytosol | 3.5.4.12 | NC_012780_1_432 | -
CTP synthase  NH3 | ATP + Ammonium + UTP -> ADP + CTP + 2 H+ + Phosphate | cytosol | 6.3.4.2 | NC_012778_1_1583 | -
5-Methylcytosine aminohydrolase | H+ + H2O + 5-Methylcytosine <-> Ammonium + Thymine | cytosol | 3.5.4.1 | NC_012778_1_1900 | -